KBase model GCF_000317575.1: genome-scale metabolic model of Stanieria cyanosphaera PCC 7437

The model has 1099 reactions, 1042 metabolites and 802 genes. Metabolites by compartment: cytosol 979, extracellular space 63.
The model file names no subsystems; reactions are grouped by the subsystem or pathway that their identifiers have in BiGG, VMH, KEGG or MetaCyc, so a group may be only a fragment of its pathway.

Subsystems (reactions, genes):
- Reactions with no subsystem: 209, 218
- Glycerophospholipid metabolism: 84, 9
- Exchange and demand reactions: 65, 0
- Porphyrin and chlorophyll metabolism: 46, 42
- Transport: 42, 43
- Purine metabolism: 41, 45
- Pyrimidine metabolism: 36, 31
- Fatty acid biosynthesis: 30, 31
- Glycolysis / Gluconeogenesis: 20, 29
- Arginine and proline metabolism: 20, 16
- Cysteine and methionine metabolism: 19, 18
- Phenylalanine, tyrosine and tryptophan biosynthesis: 19, 23
- Folate biosynthesis: 18, 31
- Lipopolysaccharide biosynthesis: 18, 5
- Ubiquinone and other terpenoid-quinone biosynthesis: 17, 17
- Glycine, serine and threonine metabolism: 17, 24
- Pentose phosphate pathway: 17, 18
- Oxidative Phosphorylation: 15, 21
- Transport, Inner Membrane: 15, 15
- Alanine, aspartate and glutamate metabolism: 14, 22
- Amino sugar and nucleotide sugar metabolism: 14, 17
- Terpenoid backbone biosynthesis: 13, 9
- Valine, leucine and isoleucine degradation: 12, 3
- Histidine metabolism: 12, 14
- Pyruvate metabolism: 11, 15
- Pantothenate and CoA biosynthesis: 11, 8
- Nicotinate and nicotinamide metabolism: 10, 11
- Glyoxylate and dicarboxylate metabolism: 10, 8
- Lipopolysaccharide Biosynthesis / Recycling: 10, 0
- Inorganic Ion Transport and Metabolism: 9, 25
- Riboflavin metabolism: 9, 7
- Valine, leucine and isoleucine biosynthesis: 9, 11
- Vitamin B6 metabolism: 8, 7
- Peptidoglycan biosynthesis: 7, 5
- Citrate cycle (TCA cycle): 7, 6
- Starch and sucrose metabolism: 7, 6
- Lysine biosynthesis: 7, 5
- Nitrogen metabolism: 7, 10
- Streptomycin biosynthesis: 6, 9
- One carbon pool by folate: 6, 3
- Fatty acid elongation: 6, 1
- Carbon fixation in photosynthetic organisms: 6, 10
- Propanoate metabolism: 6, 4
- Cofactor and Prosthetic Group Biosynthesis: 5, 10
- Fructose and mannose metabolism: 5, 6
- Thiamine metabolism: 5, 4
- Alternate Carbon Metabolism: 5, 5
- Glutathione metabolism: 4, 8
- Lysine degradation: 4, 4
- Phenylalanine metabolism: 4, 6
- Glycerolipid metabolism: 4, 6
- Naphthalene degradation: 4, 2
- Carotenoid biosynthesis: 3, 1
- Methane metabolism: 3, 5
- Fatty Acid Degradation: 3, 2
- Citric Acid Cycle: 3, 3
- D-Glutamine and D-glutamate metabolism: 3, 3
- beta-Alanine metabolism: 3, 3
- Inositol phosphate metabolism: 2, 1
- Transport, extracellular: 2, 3
- Aminobenzoate degradation: 2, 19
- Sulfur metabolism: 2, 1
- Galactose metabolism: 2, 6
- superpathway of chorismate metabolism: 2, 1
- Lipid A-core biosynthesis (E. coli K-12): 2, 1
- Lipids: 2, 1
- adenosylcobalamin biosynthesis II (aerobic): 2, 2
- D-Alanine metabolism: 2, 1
- aerobic respiration I (cytochrome c): 2, 6
- long-chain fatty acid activation: 2, 13
- Biotin metabolism: 2, 2
- (aminomethyl)phosphonate degradation: 1, 1
- Cysteine Metabolism: 1, 1
- Taurine and hypotaurine metabolism: 1, 1
- Polycyclic aromatic hydrocarbon degradation: 1, 1
- Transport, Vacuolar: 1, 0
- Purine and Pyrimidine Biosynthesis: 1, 1
- poly(ribitol phosphate) wall teichoic acid biosynthesis I (B. subtilis): 1, 3
- Cyanoamino acid metabolism: 1, 2
- Butirosin and neomycin biosynthesis: 1, 1
- catechol degradation to beta-ketoadipate: 1, 1
- Teichoic acid biosynthesis: 1, 1
- superpathway of phospholipid biosynthesis I (bacteria): 1, 2
- Peptidoglycan Metabolism: 1, 2
- Pentose and glucuronate interconversions: 1, 2
- Lipoic acid metabolism: 1, 1
- superoxide radicals degradation: 1, 3
- choline-O-sulfate degradation: 1, 1
- TCA cycle VII (acetate-producers): 1, 1
- Dioxin degradation: 1, 1
- Oxidoreduction of electron transfer metabolites: 1, 10
- rubber biosynthesis: 1, 1
- Alanine and Aspartate Metabolism: 1, 1
- heterolactic fermentation: 1, 1
- ATP biosynthesis: 1, 6
- Butanoate metabolism: 1, 13
- superpathway of methylglyoxal degradation: 1, 1
- ophiobolin F biosynthesis: 1, 1
- enterobacterial common antigen biosynthesis: 1, 2
- Quinone Biosynthesis: 1, 1
- Selenocompound metabolism: 1, 1
- L-methionine salvage from L-homocysteine: 1, 1
- pyruvate fermentation to hexanol (engineered): 1, 1
- Carbon fixation pathways in prokaryotes: 1, 2
- Channel-type facilitator: 1, 3
- Styrene degradation: 1, 1
- Biosynthesis of siderophore group nonribosomal peptides: 1, 1
- trehalose biosynthesis I: 1, 1
- Nucleotide Metabolism: 1, 1
- arsenic detoxification (mammals): 1, 1
- superpathway of histidine, purine, and pyrimidine biosynthesis: 1, 1
- Transport, Outer Membrane Porin: 1, 5
- Tryptophan metabolism: 1, 1
- sedoheptulose bisphosphate bypass: 1, 1
- superpathway of purine nucleotides de novo biosynthesis II: 1, 1
- pentose phosphate pathway (oxidative branch) I: 1, 1
- Fatty acid activation: 1, 13
- Fatty acid synthesis: 1, 0
- superpathway of (Kdo)2-lipid A biosynthesis: 1, 0
- L-lysine biosynthesis I: 1, 0
- Valine, leucine, and isoleucine metabolism: 1, 0

Biomass reaction GramNegativeBiomass auto biomass: 35.5403 H2O + 40.1102 ATP + 0.00309647 NAD + 0.00309647 NADP + 0.00309647 CoA + 0.00309647 FAD + 0.00309647 Pyridoxal phosphate + 0.00309647 S-Adenosyl-L-methionine + 0.219088 L-Glutamate + 0.00309647 Heme + 0.00309647 Mn2+ + 0.50987 Glycine + 0.00309647 Zn2+ + 0.427934 L-Alanine + 0.135407 GTP + 0.285438 L-Lysine + 0.200831 L-Aspartate + 0.00309647 GSH + 0.00309647 Sulfate + 0.246697 L-Arginine + 0.0841036 CTP + 0.219088 L-Glutamine + 0.179456 L-Serine + 0.00309647 TPP + 0.00309647 Cu2+ + 0.127801 L-Methionine + 0.0908319 UTP + 0.00309647 Ca2+ + 0.0472019 L-Tryptophan + 0.154519 L-Phenylalanine + 0.120677 L-Tyrosine + 0.0761465 L-Cysteine + 0.00309647 Tetrahydrofolate + 0.00309647 Cl- + 0.375389 L-Leucine + 0.0204453 dATP + 0.00309647 Putrescine + 0.0792636 L-Histidine + 0.184355 L-Proline + 0.200831 L-Asparagine + 0.00309647 Co2+ + 0.352233 L-Valine + 0.211073 L-Threonine + 0.00309647 Calomide + 0.00309647 10-Formyltetrahydrofolate + 0.00309647 K+ + 0.00309647 Riboflavin + 0.0116006 dGTP + 0.00309647 Mg + 0.00309647 Spermidine + 0.241799 L-Isoleucine + 0.00309647 5-Methyltetrahydrofolate + 0.0116006 dCTP + 0.0204453 TTP + 0.00309647 Siroheme + 0.0250106 Bactoprenyl diphosphate + 0.00309647 Fe2+ + 0.00309647 fe3 + 0.00309647 ACP + 0.00309647 2-Demethylmenaquinone 8 + 0.0250106 core oligosaccharide lipid A + 0.00309647 Menaquinone 8 + 0.010648 phosphatidylethanolamine dioctadecanoyl + 0.010648 Phosphatidylglycerol dioctadecanoyl + 0.00309647 Ubiquinone-8 + 0.0250106 Peptidoglycan polymer (n subunits) + 0.010648 Diisoheptadecanoylphosphatidylethanolamine + 0.010648 Dianteisoheptadecanoylphosphatidylethanolamine + 0.010648 Diisoheptadecanoylphosphatidylglycerol + 0.010648 Dianteisoheptadecanoylphosphatidylglycerol + 0.010648 Stearoylcardiolipin (B. subtilis) + 0.010648 Isoheptadecanoylcardiolipin (B. subtilis) + 0.010648 Anteisoheptadecanoylcardiolipin (B. subtilis) + Protein biosynthesis + DNA replication + RNA transcription => 40 ADP + 39.9969 Phosphate + 0.48461 PPi + 40 H+ + 0.00309647 Dimethylbenzimidazole + 0.00309647 Cobinamide + Biomass + 0.00309647 apo-ACP + 0.0250106 Peptidoglycan polymer (n-1 subunits)